1316409.3 (emmamglass/PATHGENN): Fatty acid elongation
Organism: Streptococcus sp. HSISB1
8 reactions and 2 genes.
The model file names no subsystems; reactions are grouped by the subsystem or pathway that their identifiers have in BiGG, VMH, KEGG or MetaCyc, so a group may be only a fragment of its pathway.
Identifiers like nfl:COO91_01788 are KEGG genes, often of other species, which seem to stand in for this genome's matching genes.

1. Palmitoyl-Coa Deacylase, EC 3.1.2.2, 3.1.2.22
   H2O + Palmitoyl-CoA => CoA + H+ + Palmitate  (cytosol)
   Genes: nfl:COO91_01788

2. Enoyl-Coa Hydratase (C8:0), EC 4.2.1.17, 4.2.1.74
   (S)-Hydroxyoctanoyl-CoA <=> (2E)-Octenoyl-CoA + H2O  (cytosol)
   Genes: dex:HWD60_13890

3. Enoyl-Coa Hydratase (C6:0), EC 4.2.1.-, 4.2.1.17, 4.2.1.74
   (S)-Hydroxyhexanoyl-CoA <=> (2E)-Hexenoyl-CoA + H2O  (cytosol)
   Genes: dex:HWD60_13890

4. Enoyl-Coa Hydratase (C14:0), EC 4.2.1.17, 4.2.1.74
   (S)-3-Hydroxytetradecanoyl-CoA <=> (2E)-Tetradecenoyl-CoA + H2O  (cytosol)
   Genes: dex:HWD60_13890

5. Enoyl-Coa Hydratase (C12:0), EC 4.2.1.17, 4.2.1.74
   (S)-3-Hydroxydodecanoyl-CoA <=> (2E)-Dodecenoyl-CoA + H2O  (cytosol)
   Genes: dex:HWD60_13890

6. Enoyl-Coa Hydratase (C10:0), EC 4.2.1.17, 4.2.1.74
   (S)-Hydroxydecanoyl-CoA <=> (2E)-Decenoyl-CoA + H2O  (cytosol)
   Genes: dex:HWD60_13890

7. (3S)-3-Hydroxyacyl-CoA hydro-lyase, EC 4.2.1.-, 4.2.1.134, 4.2.1.17
   (S)-3-Hydroxyacyl-CoA <=> trans-2-Enoyl-CoA + H2O  (cytosol)
   Genes: dex:HWD60_13890

8. Enoyl-Coa Hydratase (C16:0), EC 4.2.1.17, 4.2.1.74
   (S)-3-Hydroxyhexadecanoyl-CoA <=> (2E)-Hexadecenoyl-CoA + H2O  (cytosol)
   Genes: dex:HWD60_13890

Genes: nfl:COO91_01788, dex:HWD60_13890